One subsystem of 2751_or_mb1_mdr_rdr_dp_mb2_lib_bz_fix (JorgeAEP/JorgeEspejel_MasterThesis), a genome-scale metabolic model of an organism or community that the file does not name: 5 reactions.
The model file names no subsystems; reactions are grouped by the subsystem or pathway that their identifiers have in BiGG, VMH, KEGG or MetaCyc, so a group may be only a fragment of its pathway.

- FAD + Tetradecenoyl-CoA (n-C14:1CoA) <-> FADH2 + Trans cis tetradeca 2 7 dienoyl CoA in the cytosol. Acyl CoA dehydrogenase  cis tetradec 7 enoyl CoA, no gene assigned.
- ATP + CoA + Pentanoate -> AMP + Diphosphate + Pentanoyl-CoA in the cytosol. Fatty acid  CoA ligase  pentanoate, no gene assigned.
- Decanoate (n-C10:0) + 3 H+ + Malonyl CoA + 2 NADPH -> CO2 + CoA + Dodecanoate (n-C12:0) + H2O + 2 NADP+ in the cytosol. Fatty acid synthase  n C120 (EC 2.3.1.85), no gene assigned. MetaNetX MNXR99386.
- 3 H+ + Malonyl CoA + 2 NADPH + Octadecanoate (n-C18:0) -> Arachidic acid + CO2 + CoA + H2O + 2 NADP+ in the cytosol. FAS200, no gene assigned. MetaNetX MNXR99409.
- 1-hexadecanoyl-sn-glycerol 3-phosphate + H2O <-> Glycerol 3-phosphate + 3 H+ + Hexadecenoate (n-C16:1) in the cytosol. HDECH, no gene assigned.

Subsystem: Fatty Acid Metabolism